AGORA 1.03 Ruminococcus gauvreauii DSM 19829: Glycerophospholipid metabolism (part 1 of 2)
Organism: Ruminococcus gauvreauii DSM 19829
164 reactions and 27 genes.

1. 14-methyl-hexa-decanoyl-ACP[acyl-carrier-protein] transferase
   14-methyl-hexa-decanoyl-ACP + CoA <=> acyl carrier protein + fa12coa,Anteiso-C17:0 CoA Anteisoheptadecanoyl-CoA  (cytosol)
   Genes: g.207264.CDS.1498

2. 2-methylbutanoyl-CoA[acyl-carrier-protein] transferase
   2-methylbutanoyl-CoA(4-) + acyl carrier protein <=> 2-methylbutanoyl-ACP,2-methylbutyryl-ACP + CoA  (cytosol)
   Genes: g.207264.CDS.1498

3. 12-methyl-tetra-decanoyl-ACP[acyl-carrier-protein] transferase
   12-methyl-tetra-decanoyl-ACP + CoA <=> acyl carrier protein + fa4coa,Anteiso-C15:0 CoA Anteisopentadecanoyl-CoA  (cytosol)
   Genes: g.207264.CDS.1498

4. 2-methylpropionyl-CoA[acyl-carrier-protein] transferase
   acyl carrier protein + isobutyryl-CoA(4-) <=> 2-methylpropionyl-ACP,isobutyryl-ACP + CoA  (cytosol)
   Genes: g.207264.CDS.1498

5. 14-methyl-pentadecanoyl-ACP[acyl-carrier-protein] transferase
   14-methyl-pentadecanoyl-ACP + CoA <=> acyl carrier protein + fa6coa,Iso-C16:0 CoA Isohexadecanoyl-CoA  (cytosol)
   Genes: g.207264.CDS.1498

6. 15-methyl-hexa-decanoyl-ACP[acyl-carrier-protein] transferase
   15-methyl-hexa-decanoyl-ACP + CoA <=> acyl carrier protein + fa11coa, Iso-C17:0 CoA Isoheptadecanoyl-CoA  (cytosol)
   Genes: g.207264.CDS.1498

7. 13-methyl-tetra-decanoyl-ACP[acyl-carrier-protein] transferase
   13-methyl-tetra-decanoyl-ACP + CoA <=> acyl carrier protein + fa3coa,Iso-C15:0 CoA Isopentadecanoyl-CoA  (cytosol)
   Genes: g.207264.CDS.1498

8. 12-methyl-tridecanoyl-ACP[acyl-carrier-protein] transferase
   12-methyl-tridecanoyl-ACP + CoA <=> acyl carrier protein + fa1coa,Iso-C14:0 CoA Isotetradecanoyl-CoA  (cytosol)
   Genes: g.207264.CDS.1498

9. 3-methylbutanoyl-CoA[acyl-carrier-protein] transferase
   acyl carrier protein + Isovaleryl-CoA <=> 3-methylbutanoyl-ACP,isovaleryl-ACP + CoA  (cytosol)
   Genes: g.207264.CDS.1498

10. hexadecanoyl-ACP[acyl-carrier-protein] transferase
   CoA + Palmitoyl-ACP (n-C16:0ACP) <=> acyl carrier protein + Palmitoyl-CoA (n-C16:0CoA)  (cytosol)
   Genes: g.207264.CDS.1498

11. stearyl-ACP[acyl-carrier-protein] transferase
   CoA + Octadecanoyl-ACP (n-C18:0ACP) <=> acyl carrier protein + Stearoyl-CoA (n-C18:0CoA)  (cytosol)
   Genes: g.207264.CDS.1498

12. tetradecanoyl-ACP[acyl-carrier-protein] transferase
   CoA + Myristoyl-ACP (n-C14:0ACP) <=> acyl carrier protein + Tetradecanoyl-CoA (n-C14:0CoA)  (cytosol)
   Genes: g.207264.CDS.1498

13. myristoyl-1-acylglycerol-3-phosphate O-acyltransferase
   1-tetradecanoyl-sn-glycerol 3-phosphate + Tetradecanoyl-CoA (n-C14:0CoA) => CoA + 1,2-ditetradecanoyl-sn-glycerol 3-phosphate  (cytosol)
   Genes: g.207264.CDS.282 or g.207264.CDS.1680

14. CDP-diacylglycerol synthetase (n-C14:0), EC 2.7.7.41
   CTP + H+ + 1,2-ditetradecanoyl-sn-glycerol 3-phosphate => CDP-1,2-ditetradecanoylglycerol + Diphosphate  (cytosol)
   Genes: g.207264.CDS.2928

15. Phosphatidylglycerol synthase (n-C14:0)
   CDP-1,2-ditetradecanoylglycerol + Glycerol 3-phosphate => CMP + H+ + Phosphatidylglycerophosphate (ditetradecanoyl, n-C14:0)  (cytosol)
   Genes: g.207264.CDS.1428 or g.207264.CDS.529

16. Phosphatidylserine syntase (n-C14:0)
   CDP-1,2-ditetradecanoylglycerol + L-serine => CMP + H+ + phosphatidylserine (ditetradecanoyl, n-C14:0)  (cytosol)
   Genes: g.207264.CDS.947

17. Phosphatidylserine decarboxylase (n-C14:0)
   H+ + phosphatidylserine (ditetradecanoyl, n-C14:0) => CO2 + phosphatidylethanolamine (ditetradecanoyl, n-C14:0)  (cytosol)
   Genes: g.207264.CDS.386

18. stearoyl-1-acylglycerol-3-phosphate O-acyltransferase
   1-octadecanoyl-sn-glycerol 3-phosphate + Stearoyl-CoA (n-C18:0CoA) => CoA + 1,2-dioctadecanoyl-sn-glycerol 3-phosphate  (cytosol)
   Genes: g.207264.CDS.1680 or g.207264.CDS.282

19. CDP-diacylglycerol synthetase (n-C18:0), EC 2.7.7.41
   CTP + H+ + 1,2-dioctadecanoyl-sn-glycerol 3-phosphate => CDP-1,2-dioctadecanoylglycerol + Diphosphate  (cytosol)
   Genes: g.207264.CDS.2928

20. Phosphatidylglycerol synthase (n-C18:0), EC 2.7.8.5
   CDP-1,2-dioctadecanoylglycerol + Glycerol 3-phosphate => CMP + H+ + Phosphatidylglycerophosphate (dioctadecanoyl, n-C18:0)  (cytosol)
   Genes: g.207264.CDS.529 or g.207264.CDS.1428

21. phosphatidylglycerol phosphate phosphatase (n-C18:0), EC 3.1.3.27
   H2O + Phosphatidylglycerophosphate (dioctadecanoyl, n-C18:0) => Phosphatidylglycerol (dioctadecanoyl, n-C18:0) + phosphate  (cytosol)
   Genes: unknown gene

22. stearoyl-cardiolipin synthase
   2 Phosphatidylglycerol (dioctadecanoyl, n-C18:0) <=> cardiolipin (tetraoctadecanoyl, n-C18:0) + Glycerol  (cytosol)
   Genes: g.207264.CDS.12

23. myristoyl-cardiolipin synthase
   2 Phosphatidylglycerol (ditetradecanoyl, n-C14:0) <=> cardiolipin (tetratetradecanoyl, n-C14:0) + Glycerol  (cytosol)
   Genes: g.207264.CDS.12

24. palmitoyl-cardiolipin synthase
   2 Phosphatidylglycerol (dihexadecanoyl, n-C16:0) <=> cardiolipin (tetrahexadecanoyl, n-C16:0) + Glycerol  (cytosol)
   Genes: g.207264.CDS.12

25. anteisopentadecanoyl-cardiolipin synthase
   2 Phosphatidylglycerol (12-methyl-tetradecanoyl, anteiso-C15) <=> cardiolipin (12-methyl-tetradecanoyl, anteiso-C15) + Glycerol  (cytosol)
   Genes: g.207264.CDS.12

26. anteisoheptadecanoyl-cardiolipin synthase
   2 Phosphatidylglycerol (14-methyl-hexadecanoyl, anteiso-C17) <=> cardiolipin (14-methyl-hexadecanoyl, anteiso-C17) + Glycerol  (cytosol)
   Genes: g.207264.CDS.12

27. isotetradecanoyl-cardiolipin synthase
   2 Phosphatidylglycerol (12-methyltridecanoyl, iso-C14) <=> cardiolipin (12-methyl-tridecanoyl, iso-C14) + Glycerol  (cytosol)
   Genes: g.207264.CDS.12

28. isopentadecanoyl-cardiolipin synthase
   2 Phosphatidylglycerol (13-methyltetradecanoyl, iso-C15) <=> cardiolipin (13-methyl-tetradecanoyl, iso-C15) + Glycerol  (cytosol)
   Genes: g.207264.CDS.12

29. isohexadecanoyl-cardiolipin synthase
   2 Phosphatidylglycerol (14-methylpentadecanoyl, iso-C16) <=> cardiolipin (14-methyl-pentadecanoyl, iso-C16) + Glycerol  (cytosol)
   Genes: g.207264.CDS.12

30. isoheptadecanoyl-cardiolipin synthase
   2 Phosphatidylglycerol (15-methyl-hexadecanoyl, iso-C17) <=> cardiolipin (15-methyl-hexadecanoyl, iso-C17) + Glycerol  (cytosol)
   Genes: g.207264.CDS.12

31. Glycerol dehydrogenase, EC 1.1.1.6
   Glycerol + NAD+ => glycerone + H+ + NADH  (cytosol)
   Genes: g.207264.CDS.703 or g.207264.CDS.703

32. dihydroxyacetone kinase, EC 2.7.1.29
   ATP + glycerone => ADP + Dihydroxyacetone phosphate + H+  (cytosol)
   Genes: g.207264.CDS.1890 or g.207264.CDS.1006

33. Glycerol-3-Phosphate Dehydrogenase (NAD), EC 1.1.1.8, 1.1.1.94
   Glycerol 3-phosphate + NAD+ <=> Dihydroxyacetone phosphate + H+ + NADH  (cytosol)
   Genes: g.207264.CDS.2913 or g.207264.CDS.2913

34. glycerol-3-phosphate dehydrogenase (NADP), EC 1.1.1.94
   Glycerol 3-phosphate + NADP+ <=> Dihydroxyacetone phosphate + H+ + NADPH  (cytosol)
   Genes: g.207264.CDS.2913 or g.207264.CDS.2913

35. glycerol 3 phosphate dehydrogenase FAD
   FAD + Glycerol 3-phosphate <=> Dihydroxyacetone phosphate + FADH2  (cytosol)
   Genes: g.207264.CDS.1236

36. Glycerol Kinase, EC 2.7.1.30
   ATP + Glycerol => ADP + Glycerol 3-phosphate + H+  (cytosol)
   Genes: g.207264.CDS.678 or g.207264.CDS.1065

37. glycerol-3-phosphate acyltransferase (C12:0), EC 2.3.1.15
   Dodecanoyl-ACP (n-C12:0ACP) + Glycerol 3-phosphate => 1-acyl-sn-glycerol 3-phosphate(2-) + acyl carrier protein  (cytosol)
   Genes: g.207264.CDS.2045 and (g.207264.CDS.1150 or g.207264.CDS.2974)

38. 1-tetradecanoyl-sn-glycerol 3-phosphate O-acyltransferase (n-C12:0), EC 2.3.1.51
   1-acyl-sn-glycerol 3-phosphate(2-) + Dodecanoyl-ACP (n-C12:0ACP) => acyl carrier protein + 1,2-didodecanoyl-sn-glycerol 3-phosphate  (cytosol)
   Genes: g.207264.CDS.282 or g.207264.CDS.1680

39. CDP-diacylglycerol synthetase (n-C12:0), EC 2.7.7.41
   CTP + H+ + 1,2-didodecanoyl-sn-glycerol 3-phosphate => CDP-1,2-didodecanoylglycerol + Diphosphate  (cytosol)
   Genes: g.207264.CDS.2928

40. Phosphatidylglycerol synthase (n-C12:0), EC 2.7.8.5
   CDP-1,2-didodecanoylglycerol + Glycerol 3-phosphate => CMP + H+ + Phosphatidylglycerophosphate (didodecanoyl, n-C12:0)  (cytosol)
   Genes: g.207264.CDS.529 or g.207264.CDS.1428

41. Phosphatidylserine syntase (n-C12:0), EC 2.7.8.8
   CDP-1,2-didodecanoylglycerol + L-serine => CMP + H+ + phosphatidylserine (didodecanoyl, n-C12:0)  (cytosol)
   Genes: g.207264.CDS.947

42. Phosphatidylserine decarboxylase (n-C12:0), EC 4.1.1.65
   H+ + phosphatidylserine (didodecanoyl, n-C12:0) => CO2 + phosphatidylethanolamine (didodecanoyl, n-C12:0)  (cytosol)
   Genes: g.207264.CDS.386

43. Lysophospholipase L1 (2-acylglycerophosphotidate, n-C12:0)
   1-acyl-sn-glycerol 3-phosphate(2-) + H2O => laurate + Glycerol 3-phosphate + H+  (cytosol)
   Genes: g.207264.CDS.532

44. glycerol-3-phosphate acyltransferase (C14:0), EC 2.3.1.15
   Glycerol 3-phosphate + Myristoyl-ACP (n-C14:0ACP) => 1-tetradecanoyl-sn-glycerol 3-phosphate + acyl carrier protein  (cytosol)
   Genes: (g.207264.CDS.2974 or g.207264.CDS.1150) and g.207264.CDS.2045

45. 1-tetradecanoyl-sn-glycerol 3-phosphate O-acyltransferase (n-C14:0), EC 2.3.1.51
   1-tetradecanoyl-sn-glycerol 3-phosphate + Myristoyl-ACP (n-C14:0ACP) => acyl carrier protein + 1,2-ditetradecanoyl-sn-glycerol 3-phosphate  (cytosol)
   Genes: g.207264.CDS.1680 or g.207264.CDS.282

46. Lysophospholipase L1 (2-acylglycerophosphotidate, n-C14:0)
   1-tetradecanoyl-sn-glycerol 3-phosphate + H2O => Glycerol 3-phosphate + H+ + tetradecanoate (n-C14:0)  (cytosol)
   Genes: g.207264.CDS.532

47. glycerol-3-phosphate acyltransferase (C14:1), EC 2.3.1.15
   Glycerol 3-phosphate + cis-tetradec-7-enoyl-[acyl-carrier protein] (n-C14:1) => 1-tetradec-7-enoyl-sn-glycerol 3-phosphate + acyl carrier protein  (cytosol)
   Genes: g.207264.CDS.2045 and (g.207264.CDS.2974 or g.207264.CDS.1150)

48. 1-tetradec-7-enoyl-sn-glycerol 3-phosphate O-acyltransferase (n-C14:1), EC 2.3.1.51
   1-tetradec-7-enoyl-sn-glycerol 3-phosphate + cis-tetradec-7-enoyl-[acyl-carrier protein] (n-C14:1) => acyl carrier protein + 1,2-ditetradec-7-enoyl-sn-glycerol 3-phosphate  (cytosol)
   Genes: g.207264.CDS.282 or g.207264.CDS.1680

49. CDP-diacylglycerol synthetase (n-C14:1), EC 2.7.7.41
   CTP + H+ + 1,2-ditetradec-7-enoyl-sn-glycerol 3-phosphate => CDP-1,2-ditetradec-7-enoylglycerol + Diphosphate  (cytosol)
   Genes: g.207264.CDS.2928

50. Phosphatidylglycerol synthase (n-C14:1)
   CDP-1,2-ditetradec-7-enoylglycerol + Glycerol 3-phosphate => CMP + H+ + Phosphatidylglycerophosphate (ditetradec-7-enoyl, n-C14:1)  (cytosol)
   Genes: g.207264.CDS.529 or g.207264.CDS.1428

51. Phosphatidylserine syntase (n-C14:1)
   CDP-1,2-ditetradec-7-enoylglycerol + L-serine => CMP + H+ + phosphatidylserine (ditetradec-7-enoyl, n-C14:1)  (cytosol)
   Genes: g.207264.CDS.947

52. Phosphatidylserine decarboxylase (n-C14:1)
   H+ + phosphatidylserine (ditetradec-7-enoyl, n-C14:1) => CO2 + phosphatidylethanolamine (ditetradec-7-enoyl, n-C14:1)  (cytosol)
   Genes: g.207264.CDS.386

53. Lysophospholipase L1 (2-acylglycerophosphotidate, n-C14:1)
   1-tetradec-7-enoyl-sn-glycerol 3-phosphate + H2O => Glycerol 3-phosphate + H+ + tetradecenoate (n-C14:1)  (cytosol)
   Genes: g.207264.CDS.532

54. glycerol-3-phosphate acyltransferase (C16:0), EC 2.3.1.15
   Glycerol 3-phosphate + Palmitoyl-ACP (n-C16:0ACP) => 1-hexadecanoyl-sn-glycerol 3-phosphate + acyl carrier protein  (cytosol)
   Genes: g.207264.CDS.2045 and (g.207264.CDS.1150 or g.207264.CDS.2974)

55. palmitoyl-1-acylglycerol-3-phosphate O-acyltransferase
   1-hexadecanoyl-sn-glycerol 3-phosphate + Palmitoyl-CoA (n-C16:0CoA) => CoA + 1,2-dihexadecanoyl-sn-glycerol 3-phosphate  (cytosol)
   Genes: g.207264.CDS.1680 or g.207264.CDS.282

56. CDP-diacylglycerol synthetase (n-C16:0), EC 2.7.7.41
   CTP + H+ + 1,2-dihexadecanoyl-sn-glycerol 3-phosphate => CDP-1,2-dihexadecanoylglycerol + Diphosphate  (cytosol)
   Genes: g.207264.CDS.2928

57. Phosphatidylglycerol synthase (n-C16:0), EC 2.7.8.5
   CDP-1,2-dihexadecanoylglycerol + Glycerol 3-phosphate => CMP + H+ + Phosphatidylglycerophosphate (dihexadecanoyl, n-C16:0)  (cytosol)
   Genes: g.207264.CDS.529 or g.207264.CDS.1428

58. Phosphatidylserine syntase (n-C16:0), EC 2.7.8.8
   CDP-1,2-dihexadecanoylglycerol + L-serine => CMP + H+ + phosphatidylserine (dihexadecanoyl, n-C16:0)  (cytosol)
   Genes: g.207264.CDS.947

59. Phosphatidylserine decarboxylase (n-C16:0), EC 4.1.1.65
   H+ + phosphatidylserine (dihexadecanoyl, n-C16:0) => CO2 + phosphatidylethanolamine (dihexadecanoyl, n-C16:0)  (cytosol)
   Genes: g.207264.CDS.386

60. 1-hexadecanoyl-sn-glycerol 3-phosphate O-acyltransferase (n-C16:0), EC 2.3.1.51
   1-hexadecanoyl-sn-glycerol 3-phosphate + Palmitoyl-ACP (n-C16:0ACP) => acyl carrier protein + 1,2-dihexadecanoyl-sn-glycerol 3-phosphate  (cytosol)
   Genes: g.207264.CDS.282 or g.207264.CDS.1680

61. Lysophospholipase L1 (2-acylglycerophosphotidate, n-C16:0)
   1-hexadecanoyl-sn-glycerol 3-phosphate + H2O => Glycerol 3-phosphate + H+ + Hexadecanoate (n-C16:0)  (cytosol)
   Genes: g.207264.CDS.532

62. glycerol-3-phosphate acyltransferase (C16:1), EC 2.3.1.15
   Glycerol 3-phosphate + cis-hexadec-9-enoyl-[acyl-carrier protein] (n-C16:1) => 1-hexadec-9-enoyl-sn-glycerol 3-phosphate + acyl carrier protein  (cytosol)
   Genes: (g.207264.CDS.2974 or g.207264.CDS.1150) and g.207264.CDS.2045

63. 1-hexadec-7-enoyl-sn-glycerol 3-phosphate O-acyltransferase (n-C16:1), EC 2.3.1.51
   1-hexadec-9-enoyl-sn-glycerol 3-phosphate + cis-hexadec-9-enoyl-[acyl-carrier protein] (n-C16:1) => acyl carrier protein + 1,2-dihexadec-9-enoyl-sn-glycerol 3-phosphate  (cytosol)
   Genes: g.207264.CDS.282 or g.207264.CDS.1680

64. CDP-diacylglycerol synthetase (n-C16:1), EC 2.7.7.41
   CTP + H+ + 1,2-dihexadec-9-enoyl-sn-glycerol 3-phosphate => CDP-1,2-dihexadec-9-enoylglycerol + Diphosphate  (cytosol)
   Genes: g.207264.CDS.2928

65. Phosphatidylglycerol synthase (n-C16:1), EC 2.7.8.5
   CDP-1,2-dihexadec-9-enoylglycerol + Glycerol 3-phosphate => CMP + H+ + Phosphatidylglycerophosphate (dihexadec-9-enoyl, n-C16:1)  (cytosol)
   Genes: g.207264.CDS.1428 or g.207264.CDS.529

66. Phosphatidylserine syntase (n-C16:1), EC 2.7.8.8
   CDP-1,2-dihexadec-9-enoylglycerol + L-serine => CMP + H+ + phosphatidylserine (dihexadec-9-enoyl, n-C16:1)  (cytosol)
   Genes: g.207264.CDS.947

67. Phosphatidylserine decarboxylase (n-C16:1), EC 4.1.1.65
   H+ + phosphatidylserine (dihexadec-9-enoyl, n-C16:1) => CO2 + phosphatidylethanolamine (dihexadec-9enoyl, n-C16:1)  (cytosol)
   Genes: g.207264.CDS.386

68. Lysophospholipase L1 (2-acylglycerophosphotidate, n-C16:1)
   1-hexadec-9-enoyl-sn-glycerol 3-phosphate + H2O => Glycerol 3-phosphate + H+ + Hexadecenoate (n-C16:1)  (cytosol)
   Genes: g.207264.CDS.532

69. glycerol-3-phosphate acyltransferase (C18:0), EC 2.3.1.15
   Glycerol 3-phosphate + Octadecanoyl-ACP (n-C18:0ACP) => 1-octadecanoyl-sn-glycerol 3-phosphate + acyl carrier protein  (cytosol)
   Genes: g.207264.CDS.2045 and (g.207264.CDS.1150 or g.207264.CDS.2974)

70. 1-octadecanoyl-sn-glycerol 3-phosphate O-acyltransferase (n-C18:0), EC 2.3.1.51
   1-octadecanoyl-sn-glycerol 3-phosphate + Octadecanoyl-ACP (n-C18:0ACP) => acyl carrier protein + 1,2-dioctadecanoyl-sn-glycerol 3-phosphate  (cytosol)
   Genes: g.207264.CDS.282 or g.207264.CDS.1680

71. Lysophospholipase L1 (2-acylglycerophosphotidate, n-C18:0)
   1-octadecanoyl-sn-glycerol 3-phosphate + H2O => Glycerol 3-phosphate + H+ + octadecanoate (n-C18:0)  (cytosol)
   Genes: g.207264.CDS.532

72. glycerol-3-phosphate acyltransferase (C18:1), EC 2.3.1.15
   Glycerol 3-phosphate + cis-octadec-11-enoyl-[acyl-carrier protein] (n-C18:1) => 1-octadec-11-enoyl-sn-glycerol 3-phosphate + acyl carrier protein  (cytosol)
   Genes: (g.207264.CDS.1150 or g.207264.CDS.2974) and g.207264.CDS.2045

73. 1-octadec-7-enoyl-sn-glycerol 3-phosphate O-acyltransferase (n-C18:1), EC 2.3.1.51
   1-octadec-11-enoyl-sn-glycerol 3-phosphate + cis-octadec-11-enoyl-[acyl-carrier protein] (n-C18:1) => acyl carrier protein + 1,2-dioctadec-11-enoyl-sn-glycerol 3-phosphate  (cytosol)
   Genes: g.207264.CDS.282 or g.207264.CDS.1680

74. CDP-diacylglycerol synthetase (n-C18:1), EC 2.7.7.41
   CTP + H+ + 1,2-dioctadec-11-enoyl-sn-glycerol 3-phosphate => CDP-1,2-dioctadec-11-enoylglycerol + Diphosphate  (cytosol)
   Genes: g.207264.CDS.2928

75. Phosphatidylglycerol synthase (n-C18:1), EC 2.7.8.5
   CDP-1,2-dioctadec-11-enoylglycerol + Glycerol 3-phosphate => CMP + H+ + Phosphatidylglycerophosphate (dioctadec-11-enoyl, n-C18:1)  (cytosol)
   Genes: g.207264.CDS.1428 or g.207264.CDS.529

76. Phosphatidylserine syntase (n-C18:1), EC 2.7.8.8
   CDP-1,2-dioctadec-11-enoylglycerol + L-serine => CMP + H+ + phosphatidylserine (dioctadec-11-enoyl, n-C18:1)  (cytosol)
   Genes: g.207264.CDS.947

77. Phosphatidylserine decarboxylase (n-C18:1), EC 4.1.1.65
   H+ + phosphatidylserine (dioctadec-11-enoyl, n-C18:1) => CO2 + phosphatidylethanolamine (dioctadec-11-enoyl, n-C18:1)  (cytosol)
   Genes: g.207264.CDS.386

78. Lysophospholipase L1 (2-acylglycerophosphotidate, n-C18:1)
   1-octadec-11-enoyl-sn-glycerol 3-phosphate + H2O => Glycerol 3-phosphate + H+ + octadecenoate (n-C18:1)  (cytosol)
   Genes: g.207264.CDS.532

79. anteisopentadecanoyl-glycerol-3-phosphate O-acyltransferase
   fa4coa,Anteiso-C15:0 CoA Anteisopentadecanoyl-CoA + Glycerol 3-phosphate + H+ => 1-anteisopentadecanoyl-sn-glycerol 3-phosphate (12-methyl-tetradecanoyl, anteiso-C15) + CoA  (cytosol)
   Genes: (g.207264.CDS.1150 or g.207264.CDS.2974) and g.207264.CDS.2045

80. anteisopentadecanoyl-1-acylglycerol-3-phosphate O-acyltransferase
   1-anteisopentadecanoyl-sn-glycerol 3-phosphate (12-methyl-tetradecanoyl, anteiso-C15) + fa4coa,Anteiso-C15:0 CoA Anteisopentadecanoyl-CoA => CoA + H+ + 1,2-dianteisopentadecanoyl-sn-glycerol 3-phosphate (12-methyl-tetradecanoyl, anteiso-C15)  (cytosol)
   Genes: g.207264.CDS.282 or g.207264.CDS.1680

81. anteisopentadecanoyl-phosphatidate cytidylyltransferase
   CTP + H+ + 1,2-dianteisopentadecanoyl-sn-glycerol 3-phosphate (12-methyl-tetradecanoyl, anteiso-C15) => CDP-1,2-dianteisopentadecanoylglycerol (12-methyl-tetradecanoyl, anteiso-C15) + Diphosphate  (cytosol)
   Genes: g.207264.CDS.2928

82. anteisopentadecanoyl-CDPdiacylglycerolsn-glycerol-3-phosphate 3-phosphatidyltransferase
   CDP-1,2-dianteisopentadecanoylglycerol (12-methyl-tetradecanoyl, anteiso-C15) + Glycerol 3-phosphate => CMP + H+ + Phosphatidylglycerophosphate (12-methyl-tetradecanoyl, anteiso-C15)  (cytosol)
   Genes: g.207264.CDS.529 or g.207264.CDS.1428

83. anteisopentadecanoyl-CDPdiacylglycerol-serine O-phosphatidyltransferase
   CDP-1,2-dianteisopentadecanoylglycerol (12-methyl-tetradecanoyl, anteiso-C15) + L-serine => CMP + H+ + Phosphatidylserine (12-methyl-tetradecanoyl, anteiso-C15)  (cytosol)
   Genes: g.207264.CDS.947

84. anteisopentadecanoyl-phosphatidylserine decarboxylase
   H+ + Phosphatidylserine (12-methyl-tetradecanoyl, anteiso-C15) => CO2 + Phosphatidylethanolamine (12-methyl-tetradecanoyl, anteiso-C15)  (cytosol)
   Genes: g.207264.CDS.386

85. anteisoheptadecanoyl-glycerol-3-phosphate O-acyltransferase
   fa12coa,Anteiso-C17:0 CoA Anteisoheptadecanoyl-CoA + Glycerol 3-phosphate => 1-anteisoheptadecanoyl-sn-glycerol 3-phosphate (14-methyl-hexadecanoyl, anteiso-C17) + CoA  (cytosol)
   Genes: (g.207264.CDS.2974 or g.207264.CDS.1150) and g.207264.CDS.2045

86. anteisoheptadecanoyl-1-acylglycerol-3-phosphate O-acyltransferase
   1-anteisoheptadecanoyl-sn-glycerol 3-phosphate (14-methyl-hexadecanoyl, anteiso-C17) + fa12coa,Anteiso-C17:0 CoA Anteisoheptadecanoyl-CoA => CoA + 1,2-dianteisoheptadecanoyl-sn-glycerol 3-phosphate (14-methyl-hexadecanoyl, anteiso-C17)  (cytosol)
   Genes: g.207264.CDS.1680 or g.207264.CDS.282